constrainedNodule (diCenzo-Lab/011_2023_Soybean_FBA): bja00020
Organism: an organism or community that the file does not name
4 reactions and 8 genes.
The model file names no subsystems; reactions are grouped by the subsystem or pathway that their identifiers have in BiGG, VMH, KEGG or MetaCyc, so a group may be only a fragment of its pathway.

1. Bacteroid_SUCD1
   Bacteroid_fadh2 + Bacteroid_fum <=> Bacteroid_fad + Bacteroid_succ  (cytosol)
   Genes: Bacteroid_blr0512 and Bacteroid_blr0513 and Bacteroid_blr0514 and Bacteroid_blr0515

2. Bacteroid_AKGD
   Bacteroid_akg + Bacteroid_coa + Bacteroid_nad => Bacteroid_co2 + Bacteroid_nadh + Bacteroid_succoa  (cytosol)
   Genes: Bacteroid_bll0452 and Bacteroid_bll0451 and (Bacteroid_blr3722)

3. Bacteroid_ICITOR
   Bacteroid_h + Bacteroid_icit + Bacteroid_nadp <=> Bacteroid_nadph + Bacteroid_osucc  (cytosol)
   Genes: Bacteroid_blr5747

4. Bacteroid_OSUCCCOL
   Bacteroid_osucc => Bacteroid_akg + Bacteroid_co2 + Bacteroid_h  (cytosol)
   Genes: Bacteroid_blr5747

Genes: Bacteroid_bll0452, Bacteroid_bll0451, Bacteroid_blr3722, Bacteroid_blr5747, Bacteroid_blr0512, Bacteroid_blr0513, Bacteroid_blr0514, Bacteroid_blr0515